A KEGG organism pathway
Organism: Escherichia coli B C3029 (Prokaryotes > Bacteria > Enterobacteria > Escherichia)
Derived from the reference map by orthology, which does not show that the pathway is active here.

[Reaction sequence 1]
1) D-Fructose 6-phosphate => D-Glucosamine 6-phosphate. L-Glutamine + D-Fructose 6-phosphate <=> L-Glutamate + D-Glucosamine 6-phosphate (R00768, EC 2.6.1.16). Catalysed by glutamine---fructose-6-phosphate transaminase (isomerizing): C3029_00140.
2) D-Glucosamine 6-phosphate => alpha-D-Glucosamine 1-phosphate. alpha-D-Glucosamine 1-phosphate <=> D-Glucosamine 6-phosphate (R02060, EC 5.4.2.10). Catalysed by phosphoglucosamine mutase: glmM (C3029_19890).
3) alpha-D-Glucosamine 1-phosphate => N-Acetyl-alpha-D-glucosamine 1-phosphate. Acetyl-CoA + alpha-D-Glucosamine 1-phosphate <=> CoA + N-Acetyl-alpha-D-glucosamine 1-phosphate (R05332, EC 2.3.1.157). Catalysed by bifunctional UDP-N-acetylglucosamine pyrophosphorylase / glucosamine-1-phosphate N-acetyltransferase: glmU (C3029_00145).
4) N-Acetyl-alpha-D-glucosamine 1-phosphate => UDP-N-acetyl-alpha-D-glucosamine. UTP + N-Acetyl-alpha-D-glucosamine 1-phosphate <=> Diphosphate + UDP-N-acetyl-alpha-D-glucosamine (R00416, EC 2.7.7.23). Catalysed by bifunctional UDP-N-acetylglucosamine pyrophosphorylase / glucosamine-1-phosphate N-acetyltransferase: glmU.
5) UDP-N-acetyl-alpha-D-glucosamine => UDP-N-acetyl-3-(1-carboxyvinyl)-D-glucosamine. Phosphoenolpyruvate + UDP-N-acetyl-alpha-D-glucosamine <=> UDP-N-acetyl-3-(1-carboxyvinyl)-D-glucosamine + Orthophosphate (R00660, EC 2.5.1.7). Catalysed by UDP-N-acetylglucosamine 1-carboxyvinyltransferase: C3029_19955.
6) UDP-N-acetyl-3-(1-carboxyvinyl)-D-glucosamine => UDP-N-acetylmuramate. UDP-N-acetylmuramate + NAD+ <=> UDP-N-acetyl-3-(1-carboxyvinyl)-D-glucosamine + NADH + H+ (R03191, EC 1.3.1.98). Catalysed by UDP-N-acetylmuramate dehydrogenase: murB (C3029_01490). Alternatively: UDP-N-acetylmuramate + NADP+ <=> UDP-N-acetyl-3-(1-carboxyvinyl)-D-glucosamine + NADPH + H+ (R03192, EC 1.3.1.98). Catalysed by UDP-N-acetylmuramate dehydrogenase: murB.

[Reaction sequence 2]
1) Sedoheptulose 7-phosphate <=> D-glycero-beta-D-manno-Heptose 7-phosphate (R05645, EC 5.3.1.28). Catalysed by D-sedoheptulose 7-phosphate isomerase: gmhA (C3029_04890).
2) D-glycero-beta-D-manno-Heptose 7-phosphate => D-glycero-beta-D-manno-Heptose 1,7-bisphosphate. ATP + D-glycero-beta-D-manno-Heptose 7-phosphate <=> ADP + D-glycero-beta-D-manno-Heptose 1,7-bisphosphate (R05646, EC 2.7.1.167). Catalysed by D-beta-D-heptose 7-phosphate kinase / D-beta-D-heptose 1-phosphate adenosyltransferase: C3029_19260.
3) D-glycero-beta-D-manno-Heptose 1,7-bisphosphate => D-glycero-beta-D-manno-Heptose 1-phosphate. D-glycero-beta-D-manno-Heptose 1,7-bisphosphate + H2O <=> D-glycero-beta-D-manno-Heptose 1-phosphate + Orthophosphate (R05647, EC 3.1.3.82). Catalysed by D-glycero-D-manno-heptose 1,7-bisphosphate phosphatase: C3029_04775.
4) D-glycero-beta-D-manno-Heptose 1-phosphate => ADP-D-glycero-beta-D-manno-heptose. ATP + D-glycero-beta-D-manno-Heptose 1-phosphate <=> Diphosphate + ADP-D-glycero-beta-D-manno-heptose (R05644, EC 2.7.7.70). Catalysed by D-beta-D-heptose 7-phosphate kinase / D-beta-D-heptose 1-phosphate adenosyltransferase: C3029_19260.
5) ADP-D-glycero-beta-D-manno-heptose <=> ADP-L-glycero-beta-D-manno-heptose (R05176, EC 5.1.3.20). Catalysed by ADP-L-glycero-D-manno-heptose 6-epimerase: rfaD (C3029_22225).

[Reaction sequence 3]
1) D-Ribulose 5-phosphate => D-Arabinose 5-phosphate. D-Arabinose 5-phosphate <=> D-Ribulose 5-phosphate (R01530, EC 5.3.1.13). Catalysed by arabinose-5-phosphate isomerase: C3029_19995.
2) D-Arabinose 5-phosphate => 3-Deoxy-D-manno-octulosonate 8-phosphate. 3-Deoxy-D-manno-octulosonate 8-phosphate + Orthophosphate <=> Phosphoenolpyruvate + D-Arabinose 5-phosphate + H2O (R03254, EC 2.5.1.55). Catalysed by 2-dehydro-3-deoxyphosphooctonate aldolase (KDO 8-P synthase): C3029_10465.
3) 3-Deoxy-D-manno-octulosonate 8-phosphate => 3-Deoxy-D-manno-octulosonate. 3-Deoxy-D-manno-octulosonate 8-phosphate + H2O <=> 3-Deoxy-D-manno-octulosonate + Orthophosphate (R03350, EC 3.1.3.45). Catalysed by 3-deoxy-D-manno-octulosonate 8-phosphate phosphatase (KDO 8-P phosphatase): C3029_20000.
4) 3-Deoxy-D-manno-octulosonate => CMP-3-deoxy-D-manno-octulosonate. CTP + 3-Deoxy-D-manno-octulosonate <=> Diphosphate + CMP-3-deoxy-D-manno-octulosonate (R03351, EC 2.7.7.38). Catalysed by 3-deoxy-manno-octulosonate cytidylyltransferase (CMP-KDO synthetase): C3029_09000.

[Reaction sequence 4]
1) UDP-glucose => UDP-glucuronate. UDP-glucose + H2O + 2 NAD+ <=> UDP-glucuronate + 2 NADH + 2 H+ (R00286, EC 1.1.1.22). Catalysed by UDPglucose 6-dehydrogenase: C3029_14295.
2) UDP-glucuronate => UDP-L-Ara4O. UDP-glucuronate + NAD+ <=> UDP-L-Ara4O + CO2 + NADH + H+ (R07658, EC 1.1.1.305). Catalysed by UDP-4-amino-4-deoxy-L-arabinose formyltransferase / UDP-glucuronic acid dehydrogenase (UDP-4-keto-hexauronic acid decarboxylating): C3029_15460.
3) UDP-L-Ara4O => UDP-L-Ara4N. UDP-L-Ara4O + L-Glutamate <=> UDP-L-Ara4N + 2-Oxoglutarate (R07659, EC 2.6.1.87). Catalysed by UDP-4-amino-4-deoxy-L-arabinose-oxoglutarate aminotransferase: C3029_15450.
4) UDP-L-Ara4N => UDP-L-Ara4FN. 10-Formyltetrahydrofolate + UDP-L-Ara4N <=> Tetrahydrofolate + UDP-L-Ara4FN (R07660, EC 2.1.2.13). Catalysed by UDP-4-amino-4-deoxy-L-arabinose formyltransferase / UDP-glucuronic acid dehydrogenase (UDP-4-keto-hexauronic acid decarboxylating): C3029_15460.
5) UDP-L-Ara4FN => Undecaprenyl phosphate alpha-L-Ara4FN. UDP-L-Ara4FN + di-trans,poly-cis-Undecaprenyl phosphate <=> Undecaprenyl phosphate alpha-L-Ara4FN + UDP (R07661, EC 2.4.2.53). Catalysed by undecaprenyl-phosphate 4-deoxy-4-formamido-L-arabinose transferase: C3029_15455.
6) Undecaprenyl phosphate alpha-L-Ara4FN => Undecaprenyl phosphate alpha-L-Ara4N. Undecaprenyl phosphate alpha-L-Ara4FN + H2O <=> Undecaprenyl phosphate alpha-L-Ara4N + Formate (R07662, EC 3.5.1.-). Catalysed by undecaprenyl phosphate-alpha-L-ara4FN deformylase: C3029_15465.

[Reaction sequence 5]
1) D-Glucose 1-phosphate => dTDP-glucose. dTTP + D-Glucose 1-phosphate <=> Diphosphate + dTDP-glucose (R02328, EC 2.7.7.24). Catalysed by glucose-1-phosphate thymidylyltransferase: C3029_00445, C3029_14365.
2) dTDP-glucose => dTDP-4-oxo-6-deoxy-D-glucose. dTDP-glucose <=> dTDP-4-oxo-6-deoxy-D-glucose + H2O (R06513, EC 4.2.1.46). Catalysed by dTDP-glucose 4,6-dehydratase: C3029_00440, C3029_14375.
3) dTDP-4-oxo-6-deoxy-D-glucose <=> dTDP-4-dehydro-beta-L-rhamnose (R06514, EC 5.1.3.13). Catalysed by dTDP-4-dehydrorhamnose 3,5-epimerase: C3029_14360.
4) dTDP-4-dehydro-beta-L-rhamnose => dTDP-L-rhamnose. dTDP-L-rhamnose + NADP+ <=> dTDP-4-dehydro-beta-L-rhamnose + NADPH + H+ (R02777, EC 1.1.1.133). Catalysed by dTDP-4-dehydrorhamnose reductase: C3029_14370.

[Reaction sequence 6]
1) D-Glucose 1-phosphate => dTDP-glucose. Reaction R02328 (C3029_00445, C3029_14365), as in step 1 of reaction sequence 5.
2) dTDP-glucose => dTDP-4-oxo-6-deoxy-D-glucose. Reaction R06513 (C3029_00440, C3029_14375), as in step 2 of reaction sequence 5.
3) dTDP-4-oxo-6-deoxy-D-glucose => dTDP-4-amino-4,6-dideoxy-D-galactose. dTDP-4-amino-4,6-dideoxy-D-galactose + 2-Oxoglutarate <=> dTDP-4-oxo-6-deoxy-D-glucose + L-Glutamate (R04438, EC 2.6.1.59). Catalysed by dTDP-4-amino-4,6-dideoxygalactose transaminase: C3029_00455.
4) dTDP-4-amino-4,6-dideoxy-D-galactose => dTDP-4-acetamido-4,6-dideoxy-alpha-D-galactose. Acetyl-CoA + dTDP-4-amino-4,6-dideoxy-D-galactose <=> CoA + dTDP-4-acetamido-4,6-dideoxy-alpha-D-galactose (R10142, EC 2.3.1.210). Catalysed by dTDP-4-amino-4,6-dideoxy-D-galactose acyltransferase: C3029_00450.

[Reaction sequence 7]
1) D-Glucose 1-phosphate => dTDP-glucose. Reaction R02328 (C3029_00445, C3029_14365), as in step 1 of reaction sequence 5.
2) dTDP-glucose => dTDP-4-oxo-6-deoxy-D-glucose. Reaction R06513 (C3029_00440, C3029_14375), as in step 2 of reaction sequence 5.
3) dTDP-4-oxo-6-deoxy-D-glucose => dTDP-4-amino-4,6-dideoxy-D-glucose. dTDP-4-amino-4,6-dideoxy-D-glucose + 2-Oxoglutarate <=> dTDP-4-oxo-6-deoxy-D-glucose + L-Glutamate (R02773, EC 2.6.1.33). Catalysed by dTDP-4-amino-4,6-dideoxy-D-glucose transaminase: C3029_14350.
4) dTDP-4-amino-4,6-dideoxy-D-glucose => dTDP-4-acetamido-4,6-dideoxy-D-glucose. Acetyl-CoA + dTDP-4-amino-4,6-dideoxy-D-glucose <=> CoA + dTDP-4-acetamido-4,6-dideoxy-D-glucose (R10174, EC 2.3.1.209). Catalysed by dTDP-4-amino-4,6-dideoxy-D-glucose acyltransferase: C3029_14345.

[Reaction sequence 8]
1) alpha-D-Glucose => alpha-D-Glucose 6-phosphate. ATP + alpha-D-Glucose <=> ADP + alpha-D-Glucose 6-phosphate (R01786, EC 2.7.1.2). Catalysed by glucokinase: glk (C3029_16060).
2) alpha-D-Glucose 6-phosphate => D-Glucose 1-phosphate. D-Glucose 1-phosphate <=> alpha-D-Glucose 6-phosphate (R00959, EC 5.4.2.2). Catalysed by phosphoglucomutase: C3029_07055.
3) D-Glucose 1-phosphate => UDP-glucose. UTP + D-Glucose 1-phosphate <=> Diphosphate + UDP-glucose (R00289, EC 2.7.7.9). Catalysed by UTP--glucose-1-phosphate uridylyltransferase: C3029_10590, C3029_14380.

[Reaction sequence 9]
1) D-Fructose 6-phosphate <=> D-Mannose 6-phosphate. D-Mannose 6-phosphate <=> D-Fructose 6-phosphate (R00772, EC 5.3.1.8). Catalysed by mannose-6-phosphate isomerase: C3029_12415.
2) D-Mannose 6-phosphate <=> D-Mannose 1-phosphate (R01818, EC 5.4.2.8). Catalysed by phosphomannomutase: C3029_14305, C3029_14410.
3) D-Mannose 1-phosphate => GDP-mannose. GTP + D-Mannose 1-phosphate <=> Diphosphate + GDP-mannose (R00885, EC 2.7.7.13). Catalysed by mannose-1-phosphate guanylyltransferase: C3029_14310, cpsB (C3029_14415).

[Reaction sequence 10]
1) GDP-mannose => GDP-4-dehydro-6-deoxy-D-mannose. GDP-mannose <=> GDP-4-dehydro-6-deoxy-D-mannose + H2O (R00888, EC 4.2.1.47). Catalysed by GDPmannose 4,6-dehydratase: C3029_14435.
2) GDP-4-dehydro-6-deoxy-D-mannose => GDP-L-fucose. GDP-L-fucose + NADP+ <=> GDP-4-dehydro-6-deoxy-D-mannose + NADPH + H+ (R05692, EC 1.1.1.271). Catalysed by GDP-L-fucose synthase: C3029_14430.

[Reaction sequence 11]
1) UDP-N-acetyl-alpha-D-glucosamine <=> UDP-N-acetyl-D-mannosamine (R00420, EC 5.1.3.14). Catalysed by UDP-N-acetylglucosamine 2-epimerase (non-hydrolysing): C3029_00430.
2) UDP-N-acetyl-D-mannosamine => UDP-N-acetyl-D-mannosaminouronate. UDP-N-acetyl-D-mannosamine + 2 NAD+ + H2O <=> UDP-N-acetyl-D-mannosaminouronate + 2 NADH + 2 H+ (R03317, EC 1.1.1.336). Catalysed by UDP-N-acetyl-D-mannosaminuronic acid dehydrogenase: wecC (C3029_00435).

[Reaction sequence 12 (genes listed for only part of it)]
1) Sedoheptulose 7-phosphate <=> D-glycero-alpha-D-manno-Heptose 7-phosphate (R09769, EC 5.3.1.28). Catalysed by D-sedoheptulose 7-phosphate isomerase: gmhA.
2) D-glycero-alpha-D-manno-Heptose 7-phosphate => D-glycero-alpha-D-manno-Heptose 1,7-bisphosphate. Reaction R09770. No gene is listed for this step.
3) D-glycero-alpha-D-manno-Heptose 1,7-bisphosphate => D-glycero-alpha-D-manno-Heptose 1-phosphate. D-glycero-alpha-D-manno-Heptose 1,7-bisphosphate + H2O <=> D-glycero-alpha-D-manno-Heptose 1-phosphate + Orthophosphate (R09771, EC 3.1.3.83). Catalysed by D-glycero-D-manno-heptose 1,7-bisphosphate phosphatase: C3029_04775.
4) D-glycero-alpha-D-manno-Heptose 1-phosphate => GDP-D-glycero-alpha-D-manno-heptose. Reaction R09772. No gene is listed for this step.

[Further reactions]
* 1,6-Anhydro-N-acetyl-beta-muramate => N-Acetylmuramic acid 6-phosphate. ATP + 1,6-Anhydro-N-acetyl-beta-muramate + H2O <=> ADP + N-Acetylmuramic acid 6-phosphate (R12755, EC 2.7.1.170). Catalysed by anhydro-N-acetylmuramic acid kinase: anmK (C3029_12560).
* D-Glucose 1-phosphate => ADP-glucose. ATP + D-Glucose 1-phosphate <=> Diphosphate + ADP-glucose (R00948, EC 2.7.7.27). Catalysed by glucose-1-phosphate adenylyltransferase: glgC (C3029_21175).
* alpha-D-Glucose 6-phosphate <=> D-Fructose 6-phosphate (R13199, EC 5.3.1.9). Catalysed by glucose-6-phosphate isomerase: pgi (C3029_01760).
* D-Fructose => D-Fructose 6-phosphate. ATP + D-Fructose <=> ADP + D-Fructose 6-phosphate (R00760, EC 2.7.1.4). Catalysed by fructokinase: C3029_05550.

The pathway described above: Biosynthesis of nucleotide sugars - Escherichia coli B C3029
KEGG pathway ecob01250
Class: Pathway map

[Modules complete in this genome]
* CMP-KDO biosynthesis, ribulose-5P => CMP-KDO (M00063)
* ADP-LDmanHep biosynthesis, sedoheptulose-7P => ADP-LDmanHep (M00064)
* UDP-Glc biosynthesis, Glc => UDP-Glc (M00549)
* Und-P-alpha-L-Ara4N biosynthesis, UDP-Glc => UDP-L-Ara4FN => Und-P-alpha-L-Ara4N (M00761)
* dTDP-L-Rha biosynthesis, Glc-1P => dTDP-L-Rha (M00793)
* UDP-GlcNAc biosynthesis, prokaryotes, Fru-6P => UDP-GlcNAc (M00909)
* UDP-MurNAc biosynthesis, Fru-6P => UDP-MurNAc (M00995)
* GDP-L-Fuc biosynthesis, GDP-Man => GDP-L-Fuc (M01016)
* UDP-ManNAcA biosynthesis, UDP-GlcNAc => UDP-ManNAcA (M01014)
* dTDP-D-Fuc4NAc biosynthesis, Glc-1P => dTDP-D-Fuc4NAc (M01025)
* GDP-Man biosynthesis, Fru-6P => GDP-Man (M01000)
* dTDP-Qui4NAc biosynthesis, Glc-1P => dTDP-Qui4NAc (M01026)
